Probable phospholipid-transporting ATPase ID (gene ATP8B2, UniProt P98198, HMDBP07299, locus 1q21.3); also called ATPase class I type 8B member 2 (part 17 of 22)

Organism: Homo sapiens

Associated metabolites:
PA(20:4(5Z,8Z,11Z,14Z)/20:4(6Z,8E,10E,14Z)-2OH(5S,12R)); PA(20:4(5Z,8Z,11Z,14Z)/20:4(7E,9E,11Z,13E)-3OH(5S,6R,15S)); PA(20:4(5Z,8Z,11Z,14Z)/20:4(8Z,11Z,14Z,17Z)); PA(20:4(5Z,8Z,11Z,14Z)/20:4(8Z,11Z,14Z,17Z)-2OH(5S,6R)); PA(20:4(5Z,8Z,11Z,14Z)/20:5(5Z,8Z,10E,14Z,17Z)-OH(12)); PA(20:4(5Z,8Z,11Z,14Z)/20:5(5Z,8Z,11Z,14Z,16E)-OH(18)); PA(20:4(5Z,8Z,11Z,14Z)/20:5(5Z,8Z,11Z,14Z,16E)-OH(18R)); PA(20:4(5Z,8Z,11Z,14Z)/20:5(5Z,8Z,11Z,14Z,17Z)); PA(20:4(5Z,8Z,11Z,14Z)/20:5(6E,8Z,11Z,14Z,17Z)-OH(5)); PA(20:4(5Z,8Z,11Z,14Z)/20:5(7Z,9Z,11E,13E,17Z)-3OH(5,6,15)); PA(20:4(5Z,8Z,11Z,14Z)/22:0); PA(20:4(5Z,8Z,11Z,14Z)/22:1(13Z)); PA(20:4(5Z,8Z,11Z,14Z)/22:2(13Z,16Z)); PA(20:4(5Z,8Z,11Z,14Z)/22:4(7Z,10Z,13Z,16Z)); PA(20:4(5Z,8Z,11Z,14Z)/22:5(4Z,7Z,10Z,13Z,16Z)); PA(20:4(5Z,8Z,11Z,14Z)/22:5(4Z,7Z,10Z,13Z,19Z)-O(16,17)); PA(20:4(5Z,8Z,11Z,14Z)/22:5(7Z,10Z,13Z,16Z,19Z)); PA(20:4(5Z,8Z,11Z,14Z)/22:6(4Z,7Z,10Z,12E,16Z,19Z)-OH(14)); PA(20:4(5Z,8Z,11Z,14Z)/22:6(4Z,7Z,10Z,13E,15E,19Z)-OH(17)); PA(20:4(5Z,8Z,11Z,14Z)/22:6(4Z,7Z,10Z,13Z,16Z,19Z)); PA(20:4(5Z,8Z,11Z,14Z)/22:6(4Z,7Z,11E,13Z,15E,19Z)-2OH(10S,17)); PA(20:4(5Z,8Z,11Z,14Z)/22:6(4Z,8Z,10Z,13Z,16Z,19Z)-OH(7)); PA(20:4(5Z,8Z,11Z,14Z)/22:6(5Z,7Z,10Z,13Z,16Z,19Z)-OH(4)); PA(20:4(5Z,8Z,11Z,14Z)/22:6(5Z,8E,10Z,13Z,15E,19Z)-2OH(7S, 17S)); PA(20:4(5Z,8Z,11Z,14Z)/24:0); PA(20:4(5Z,8Z,11Z,14Z)/24:1(15Z)); PA(20:4(5Z,8Z,11Z,14Z)/5-iso PGF2VI); PA(20:4(5Z,8Z,11Z,14Z)/6 keto-PGF1alpha); PA(20:4(5Z,8Z,11Z,14Z)/LTE4); PA(20:4(5Z,8Z,11Z,14Z)/PGD1); PA(20:4(5Z,8Z,11Z,14Z)/PGD2); PA(20:4(5Z,8Z,11Z,14Z)/PGE1); PA(20:4(5Z,8Z,11Z,14Z)/PGE2); PA(20:4(5Z,8Z,11Z,14Z)/PGF1alpha); PA(20:4(5Z,8Z,11Z,14Z)/PGF2alpha); PA(20:4(5Z,8Z,11Z,14Z)/PGJ2); PA(20:4(5Z,8Z,11Z,14Z)/TXB2); PA(20:4(6E,8Z,11Z,13E)-2OH(5S,15S)/10:0); PA(20:4(6E,8Z,11Z,13E)-2OH(5S,15S)/12:0); PA(20:4(6E,8Z,11Z,13E)-2OH(5S,15S)/13:0); PA(20:4(6E,8Z,11Z,13E)-2OH(5S,15S)/14:0); PA(20:4(6E,8Z,11Z,13E)-2OH(5S,15S)/14:1(9Z)); PA(20:4(6E,8Z,11Z,13E)-2OH(5S,15S)/15:0); PA(20:4(6E,8Z,11Z,13E)-2OH(5S,15S)/16:0); PA(20:4(6E,8Z,11Z,13E)-2OH(5S,15S)/16:1(9Z)); PA(20:4(6E,8Z,11Z,13E)-2OH(5S,15S)/17:0); PA(20:4(6E,8Z,11Z,13E)-2OH(5S,15S)/18:0); PA(20:4(6E,8Z,11Z,13E)-2OH(5S,15S)/18:1(11Z)); PA(20:4(6E,8Z,11Z,13E)-2OH(5S,15S)/18:1(9Z)); PA(20:4(6E,8Z,11Z,13E)-2OH(5S,15S)/18:2(9Z,11Z)); PA(20:4(6E,8Z,11Z,13E)-2OH(5S,15S)/18:2(9Z,12Z)); PA(20:4(6E,8Z,11Z,13E)-2OH(5S,15S)/18:3(6Z,9Z,12Z)); PA(20:4(6E,8Z,11Z,13E)-2OH(5S,15S)/18:3(9Z,12Z,15Z)); PA(20:4(6E,8Z,11Z,13E)-2OH(5S,15S)/18:4(6Z,9Z,12Z,15Z)); PA(20:4(6E,8Z,11Z,13E)-2OH(5S,15S)/19:0); PA(20:4(6E,8Z,11Z,13E)-2OH(5S,15S)/19:2(10Z,13Z)); PA(20:4(6E,8Z,11Z,13E)-2OH(5S,15S)/20:0); PA(20:4(6E,8Z,11Z,13E)-2OH(5S,15S)/20:1(11Z)); PA(20:4(6E,8Z,11Z,13E)-2OH(5S,15S)/20:2(11Z,14Z)); PA(20:4(6E,8Z,11Z,13E)-2OH(5S,15S)/20:3(5Z,8Z,11Z)); PA(20:4(6E,8Z,11Z,13E)-2OH(5S,15S)/20:3(8Z,11Z,14Z)); PA(20:4(6E,8Z,11Z,13E)-2OH(5S,15S)/20:4(5Z,8Z,11Z,14Z)); PA(20:4(6E,8Z,11Z,13E)-2OH(5S,15S)/20:4(8Z,11Z,14Z,17Z)); PA(20:4(6E,8Z,11Z,13E)-2OH(5S,15S)/20:5(5Z,8Z,11Z,14Z,17Z)); PA(20:4(6E,8Z,11Z,13E)-2OH(5S,15S)/21:0); PA(20:4(6E,8Z,11Z,13E)-2OH(5S,15S)/22:0); PA(20:4(6E,8Z,11Z,13E)-2OH(5S,15S)/22:1(13Z)); PA(20:4(6E,8Z,11Z,13E)-2OH(5S,15S)/22:2(13Z,16Z)); PA(20:4(6E,8Z,11Z,13E)-2OH(5S,15S)/22:4(7Z,10Z,13Z,16Z)); PA(20:4(6E,8Z,11Z,13E)-2OH(5S,15S)/22:5(4Z,7Z,10Z,13Z,16Z)); PA(20:4(6E,8Z,11Z,13E)-2OH(5S,15S)/22:5(7Z,10Z,13Z,16Z,19Z)); PA(20:4(6E,8Z,11Z,13E)-2OH(5S,15S)/22:6(4Z,7Z,10Z,13Z,16Z,19Z)); PA(20:4(6E,8Z,11Z,13E)-2OH(5S,15S)/24:0); PA(20:4(6E,8Z,11Z,13E)-2OH(5S,15S)/24:1(15Z)); PA(20:4(6E,8Z,11Z,13E)-2OH(5S,15S)/2:0); PA(20:4(6E,8Z,11Z,13E)-2OH(5S,15S)/8:0); PA(20:4(6E,8Z,11Z,13E)-2OH(5S,15S)/a-13:0); PA(20:4(6E,8Z,11Z,13E)-2OH(5S,15S)/a-15:0); PA(20:4(6E,8Z,11Z,13E)-2OH(5S,15S)/a-17:0); PA(20:4(6E,8Z,11Z,13E)-2OH(5S,15S)/a-21:0); PA(20:4(6E,8Z,11Z,13E)-2OH(5S,15S)/a-25:0); PA(20:4(6E,8Z,11Z,13E)-2OH(5S,15S)/i-12:0); PA(20:4(6E,8Z,11Z,13E)-2OH(5S,15S)/i-13:0); PA(20:4(6E,8Z,11Z,13E)-2OH(5S,15S)/i-14:0); PA(20:4(6E,8Z,11Z,13E)-2OH(5S,15S)/i-15:0); PA(20:4(6E,8Z,11Z,13E)-2OH(5S,15S)/i-16:0); PA(20:4(6E,8Z,11Z,13E)-2OH(5S,15S)/i-17:0); PA(20:4(6E,8Z,11Z,13E)-2OH(5S,15S)/i-18:0); PA(20:4(6E,8Z,11Z,13E)-2OH(5S,15S)/i-19:0); PA(20:4(6E,8Z,11Z,13E)-2OH(5S,15S)/i-20:0); PA(20:4(6E,8Z,11Z,13E)-2OH(5S,15S)/i-21:0); PA(20:4(6E,8Z,11Z,13E)-2OH(5S,15S)/i-22:0); PA(20:4(6E,8Z,11Z,13E)-2OH(5S,15S)/i-24:0); PA(20:4(6E,8Z,11Z,13E)-2OH(5S,15S)/P-16:0); PA(20:4(6E,8Z,11Z,14Z)+=O(5)/10:0); PA(20:4(6E,8Z,11Z,14Z)+=O(5)/12:0); PA(20:4(6E,8Z,11Z,14Z)+=O(5)/13:0); PA(20:4(6E,8Z,11Z,14Z)+=O(5)/14:0); PA(20:4(6E,8Z,11Z,14Z)+=O(5)/14:1(9Z)); PA(20:4(6E,8Z,11Z,14Z)+=O(5)/15:0); PA(20:4(6E,8Z,11Z,14Z)+=O(5)/16:0); PA(20:4(6E,8Z,11Z,14Z)+=O(5)/16:1(9Z)); PA(20:4(6E,8Z,11Z,14Z)+=O(5)/17:0); PA(20:4(6E,8Z,11Z,14Z)+=O(5)/18:0); PA(20:4(6E,8Z,11Z,14Z)+=O(5)/18:1(11Z)); PA(20:4(6E,8Z,11Z,14Z)+=O(5)/18:1(9Z)); PA(20:4(6E,8Z,11Z,14Z)+=O(5)/18:2(9Z,11Z)); PA(20:4(6E,8Z,11Z,14Z)+=O(5)/18:2(9Z,12Z)); PA(20:4(6E,8Z,11Z,14Z)+=O(5)/18:3(6Z,9Z,12Z)); PA(20:4(6E,8Z,11Z,14Z)+=O(5)/18:3(9Z,12Z,15Z)); PA(20:4(6E,8Z,11Z,14Z)+=O(5)/18:4(6Z,9Z,12Z,15Z)); PA(20:4(6E,8Z,11Z,14Z)+=O(5)/19:0); PA(20:4(6E,8Z,11Z,14Z)+=O(5)/19:2(10Z,13Z)); PA(20:4(6E,8Z,11Z,14Z)+=O(5)/20:0); PA(20:4(6E,8Z,11Z,14Z)+=O(5)/20:1(11Z)); PA(20:4(6E,8Z,11Z,14Z)+=O(5)/20:2(11Z,14Z)); PA(20:4(6E,8Z,11Z,14Z)+=O(5)/20:3(5Z,8Z,11Z)); PA(20:4(6E,8Z,11Z,14Z)+=O(5)/20:3(8Z,11Z,14Z)); PA(20:4(6E,8Z,11Z,14Z)+=O(5)/20:4(5Z,8Z,11Z,14Z)); PA(20:4(6E,8Z,11Z,14Z)+=O(5)/20:4(8Z,11Z,14Z,17Z)); PA(20:4(6E,8Z,11Z,14Z)+=O(5)/20:5(5Z,8Z,11Z,14Z,17Z)); PA(20:4(6E,8Z,11Z,14Z)+=O(5)/21:0); PA(20:4(6E,8Z,11Z,14Z)+=O(5)/22:0); PA(20:4(6E,8Z,11Z,14Z)+=O(5)/22:1(13Z)); PA(20:4(6E,8Z,11Z,14Z)+=O(5)/22:2(13Z,16Z)); PA(20:4(6E,8Z,11Z,14Z)+=O(5)/22:4(7Z,10Z,13Z,16Z)); PA(20:4(6E,8Z,11Z,14Z)+=O(5)/22:5(4Z,7Z,10Z,13Z,16Z)); PA(20:4(6E,8Z,11Z,14Z)+=O(5)/22:5(7Z,10Z,13Z,16Z,19Z)); PA(20:4(6E,8Z,11Z,14Z)+=O(5)/22:6(4Z,7Z,10Z,13Z,16Z,19Z)); PA(20:4(6E,8Z,11Z,14Z)+=O(5)/24:0); PA(20:4(6E,8Z,11Z,14Z)+=O(5)/24:1(15Z)); PA(20:4(6E,8Z,11Z,14Z)+=O(5)/2:0); PA(20:4(6E,8Z,11Z,14Z)+=O(5)/8:0); PA(20:4(6E,8Z,11Z,14Z)+=O(5)/a-13:0); PA(20:4(6E,8Z,11Z,14Z)+=O(5)/a-15:0); PA(20:4(6E,8Z,11Z,14Z)+=O(5)/a-17:0); PA(20:4(6E,8Z,11Z,14Z)+=O(5)/a-21:0); PA(20:4(6E,8Z,11Z,14Z)+=O(5)/a-25:0); PA(20:4(6E,8Z,11Z,14Z)+=O(5)/i-12:0); PA(20:4(6E,8Z,11Z,14Z)+=O(5)/i-13:0); PA(20:4(6E,8Z,11Z,14Z)+=O(5)/i-14:0); PA(20:4(6E,8Z,11Z,14Z)+=O(5)/i-15:0); PA(20:4(6E,8Z,11Z,14Z)+=O(5)/i-16:0); PA(20:4(6E,8Z,11Z,14Z)+=O(5)/i-17:0); PA(20:4(6E,8Z,11Z,14Z)+=O(5)/i-18:0); PA(20:4(6E,8Z,11Z,14Z)+=O(5)/i-19:0); PA(20:4(6E,8Z,11Z,14Z)+=O(5)/i-20:0); PA(20:4(6E,8Z,11Z,14Z)+=O(5)/i-21:0); PA(20:4(6E,8Z,11Z,14Z)+=O(5)/i-22:0); PA(20:4(6E,8Z,11Z,14Z)+=O(5)/i-24:0); PA(20:4(6E,8Z,11Z,14Z)+=O(5)/P-16:0); PA(20:4(6E,8Z,11Z,14Z)-OH(5S)/10:0); PA(20:4(6E,8Z,11Z,14Z)-OH(5S)/12:0); PA(20:4(6E,8Z,11Z,14Z)-OH(5S)/13:0); PA(20:4(6E,8Z,11Z,14Z)-OH(5S)/14:0); PA(20:4(6E,8Z,11Z,14Z)-OH(5S)/14:1(9Z)); PA(20:4(6E,8Z,11Z,14Z)-OH(5S)/15:0); PA(20:4(6E,8Z,11Z,14Z)-OH(5S)/16:0); PA(20:4(6E,8Z,11Z,14Z)-OH(5S)/16:1(9Z)); PA(20:4(6E,8Z,11Z,14Z)-OH(5S)/17:0); PA(20:4(6E,8Z,11Z,14Z)-OH(5S)/18:0); PA(20:4(6E,8Z,11Z,14Z)-OH(5S)/18:1(11Z)); PA(20:4(6E,8Z,11Z,14Z)-OH(5S)/18:1(9Z)); PA(20:4(6E,8Z,11Z,14Z)-OH(5S)/18:2(9Z,11Z)); PA(20:4(6E,8Z,11Z,14Z)-OH(5S)/18:2(9Z,12Z)); PA(20:4(6E,8Z,11Z,14Z)-OH(5S)/18:3(6Z,9Z,12Z)); PA(20:4(6E,8Z,11Z,14Z)-OH(5S)/18:3(9Z,12Z,15Z)); PA(20:4(6E,8Z,11Z,14Z)-OH(5S)/18:4(6Z,9Z,12Z,15Z)); PA(20:4(6E,8Z,11Z,14Z)-OH(5S)/19:0); PA(20:4(6E,8Z,11Z,14Z)-OH(5S)/19:2(10Z,13Z)); PA(20:4(6E,8Z,11Z,14Z)-OH(5S)/20:0); PA(20:4(6E,8Z,11Z,14Z)-OH(5S)/20:1(11Z)); PA(20:4(6E,8Z,11Z,14Z)-OH(5S)/20:2(11Z,14Z)); PA(20:4(6E,8Z,11Z,14Z)-OH(5S)/20:3(5Z,8Z,11Z)); PA(20:4(6E,8Z,11Z,14Z)-OH(5S)/20:3(8Z,11Z,14Z)); PA(20:4(6E,8Z,11Z,14Z)-OH(5S)/20:4(5Z,8Z,11Z,14Z)); PA(20:4(6E,8Z,11Z,14Z)-OH(5S)/20:4(8Z,11Z,14Z,17Z)); PA(20:4(6E,8Z,11Z,14Z)-OH(5S)/20:5(5Z,8Z,11Z,14Z,17Z)); PA(20:4(6E,8Z,11Z,14Z)-OH(5S)/21:0); PA(20:4(6E,8Z,11Z,14Z)-OH(5S)/22:0); PA(20:4(6E,8Z,11Z,14Z)-OH(5S)/22:1(13Z)); PA(20:4(6E,8Z,11Z,14Z)-OH(5S)/22:2(13Z,16Z)); PA(20:4(6E,8Z,11Z,14Z)-OH(5S)/22:4(7Z,10Z,13Z,16Z)); PA(20:4(6E,8Z,11Z,14Z)-OH(5S)/22:5(4Z,7Z,10Z,13Z,16Z)); PA(20:4(6E,8Z,11Z,14Z)-OH(5S)/22:5(7Z,10Z,13Z,16Z,19Z)); PA(20:4(6E,8Z,11Z,14Z)-OH(5S)/22:6(4Z,7Z,10Z,13Z,16Z,19Z)); PA(20:4(6E,8Z,11Z,14Z)-OH(5S)/24:0); PA(20:4(6E,8Z,11Z,14Z)-OH(5S)/24:1(15Z)); PA(20:4(6E,8Z,11Z,14Z)-OH(5S)/2:0); PA(20:4(6E,8Z,11Z,14Z)-OH(5S)/8:0); PA(20:4(6E,8Z,11Z,14Z)-OH(5S)/a-13:0); PA(20:4(6E,8Z,11Z,14Z)-OH(5S)/a-15:0); PA(20:4(6E,8Z,11Z,14Z)-OH(5S)/a-17:0); PA(20:4(6E,8Z,11Z,14Z)-OH(5S)/a-21:0); PA(20:4(6E,8Z,11Z,14Z)-OH(5S)/a-25:0); PA(20:4(6E,8Z,11Z,14Z)-OH(5S)/i-12:0); PA(20:4(6E,8Z,11Z,14Z)-OH(5S)/i-13:0); PA(20:4(6E,8Z,11Z,14Z)-OH(5S)/i-14:0); PA(20:4(6E,8Z,11Z,14Z)-OH(5S)/i-15:0); PA(20:4(6E,8Z,11Z,14Z)-OH(5S)/i-16:0); PA(20:4(6E,8Z,11Z,14Z)-OH(5S)/i-17:0); PA(20:4(6E,8Z,11Z,14Z)-OH(5S)/i-18:0); PA(20:4(6E,8Z,11Z,14Z)-OH(5S)/i-19:0); PA(20:4(6E,8Z,11Z,14Z)-OH(5S)/i-20:0); PA(20:4(6E,8Z,11Z,14Z)-OH(5S)/i-21:0); PA(20:4(6E,8Z,11Z,14Z)-OH(5S)/i-22:0); PA(20:4(6E,8Z,11Z,14Z)-OH(5S)/i-24:0); PA(20:4(6E,8Z,11Z,14Z)-OH(5S)/P-16:0); PA(20:4(6Z,8E,10E,14Z)-2OH(5S,12R)/10:0); PA(20:4(6Z,8E,10E,14Z)-2OH(5S,12R)/12:0); PA(20:4(6Z,8E,10E,14Z)-2OH(5S,12R)/13:0); PA(20:4(6Z,8E,10E,14Z)-2OH(5S,12R)/14:0); PA(20:4(6Z,8E,10E,14Z)-2OH(5S,12R)/14:1(9Z)); PA(20:4(6Z,8E,10E,14Z)-2OH(5S,12R)/15:0); PA(20:4(6Z,8E,10E,14Z)-2OH(5S,12R)/16:0); PA(20:4(6Z,8E,10E,14Z)-2OH(5S,12R)/16:1(9Z)); PA(20:4(6Z,8E,10E,14Z)-2OH(5S,12R)/17:0); PA(20:4(6Z,8E,10E,14Z)-2OH(5S,12R)/18:0); PA(20:4(6Z,8E,10E,14Z)-2OH(5S,12R)/18:1(11Z)); PA(20:4(6Z,8E,10E,14Z)-2OH(5S,12R)/18:1(9Z)); PA(20:4(6Z,8E,10E,14Z)-2OH(5S,12R)/18:2(9Z,11Z)); PA(20:4(6Z,8E,10E,14Z)-2OH(5S,12R)/18:2(9Z,12Z)); PA(20:4(6Z,8E,10E,14Z)-2OH(5S,12R)/18:3(6Z,9Z,12Z)); PA(20:4(6Z,8E,10E,14Z)-2OH(5S,12R)/18:3(9Z,12Z,15Z)); PA(20:4(6Z,8E,10E,14Z)-2OH(5S,12R)/18:4(6Z,9Z,12Z,15Z)); PA(20:4(6Z,8E,10E,14Z)-2OH(5S,12R)/19:0); PA(20:4(6Z,8E,10E,14Z)-2OH(5S,12R)/19:2(10Z,13Z)); PA(20:4(6Z,8E,10E,14Z)-2OH(5S,12R)/20:0); PA(20:4(6Z,8E,10E,14Z)-2OH(5S,12R)/20:1(11Z)); PA(20:4(6Z,8E,10E,14Z)-2OH(5S,12R)/20:2(11Z,14Z)); PA(20:4(6Z,8E,10E,14Z)-2OH(5S,12R)/20:3(5Z,8Z,11Z)); PA(20:4(6Z,8E,10E,14Z)-2OH(5S,12R)/20:3(8Z,11Z,14Z)); PA(20:4(6Z,8E,10E,14Z)-2OH(5S,12R)/20:4(5Z,8Z,11Z,14Z)); PA(20:4(6Z,8E,10E,14Z)-2OH(5S,12R)/20:4(8Z,11Z,14Z,17Z)); PA(20:4(6Z,8E,10E,14Z)-2OH(5S,12R)/20:5(5Z,8Z,11Z,14Z,17Z)); PA(20:4(6Z,8E,10E,14Z)-2OH(5S,12R)/21:0); PA(20:4(6Z,8E,10E,14Z)-2OH(5S,12R)/22:0); PA(20:4(6Z,8E,10E,14Z)-2OH(5S,12R)/22:1(13Z)); PA(20:4(6Z,8E,10E,14Z)-2OH(5S,12R)/22:2(13Z,16Z)); PA(20:4(6Z,8E,10E,14Z)-2OH(5S,12R)/22:4(7Z,10Z,13Z,16Z)); PA(20:4(6Z,8E,10E,14Z)-2OH(5S,12R)/22:5(4Z,7Z,10Z,13Z,16Z)); PA(20:4(6Z,8E,10E,14Z)-2OH(5S,12R)/22:5(7Z,10Z,13Z,16Z,19Z)); PA(20:4(6Z,8E,10E,14Z)-2OH(5S,12R)/22:6(4Z,7Z,10Z,13Z,16Z,19Z)); PA(20:4(6Z,8E,10E,14Z)-2OH(5S,12R)/24:0); PA(20:4(6Z,8E,10E,14Z)-2OH(5S,12R)/24:1(15Z)); PA(20:4(6Z,8E,10E,14Z)-2OH(5S,12R)/2:0); PA(20:4(6Z,8E,10E,14Z)-2OH(5S,12R)/8:0); PA(20:4(6Z,8E,10E,14Z)-2OH(5S,12R)/a-13:0); PA(20:4(6Z,8E,10E,14Z)-2OH(5S,12R)/a-15:0); PA(20:4(6Z,8E,10E,14Z)-2OH(5S,12R)/a-17:0); PA(20:4(6Z,8E,10E,14Z)-2OH(5S,12R)/a-21:0); PA(20:4(6Z,8E,10E,14Z)-2OH(5S,12R)/a-25:0); PA(20:4(6Z,8E,10E,14Z)-2OH(5S,12R)/i-12:0); PA(20:4(6Z,8E,10E,14Z)-2OH(5S,12R)/i-13:0); PA(20:4(6Z,8E,10E,14Z)-2OH(5S,12R)/i-14:0); PA(20:4(6Z,8E,10E,14Z)-2OH(5S,12R)/i-15:0); PA(20:4(6Z,8E,10E,14Z)-2OH(5S,12R)/i-16:0); PA(20:4(6Z,8E,10E,14Z)-2OH(5S,12R)/i-17:0); PA(20:4(6Z,8E,10E,14Z)-2OH(5S,12R)/i-18:0); PA(20:4(6Z,8E,10E,14Z)-2OH(5S,12R)/i-19:0); PA(20:4(6Z,8E,10E,14Z)-2OH(5S,12R)/i-20:0); PA(20:4(6Z,8E,10E,14Z)-2OH(5S,12R)/i-21:0); PA(20:4(6Z,8E,10E,14Z)-2OH(5S,12R)/i-22:0); PA(20:4(6Z,8E,10E,14Z)-2OH(5S,12R)/i-24:0); PA(20:4(6Z,8E,10E,14Z)-2OH(5S,12R)/P-16:0); PA(20:4(7E,9E,11Z,13E)-3OH(5S,6R,15S)/10:0); PA(20:4(7E,9E,11Z,13E)-3OH(5S,6R,15S)/12:0); PA(20:4(7E,9E,11Z,13E)-3OH(5S,6R,15S)/13:0); PA(20:4(7E,9E,11Z,13E)-3OH(5S,6R,15S)/14:0); PA(20:4(7E,9E,11Z,13E)-3OH(5S,6R,15S)/14:1(9Z)); PA(20:4(7E,9E,11Z,13E)-3OH(5S,6R,15S)/15:0); PA(20:4(7E,9E,11Z,13E)-3OH(5S,6R,15S)/16:0); PA(20:4(7E,9E,11Z,13E)-3OH(5S,6R,15S)/16:1(9Z)); PA(20:4(7E,9E,11Z,13E)-3OH(5S,6R,15S)/17:0); PA(20:4(7E,9E,11Z,13E)-3OH(5S,6R,15S)/18:0); PA(20:4(7E,9E,11Z,13E)-3OH(5S,6R,15S)/18:1(11Z)); PA(20:4(7E,9E,11Z,13E)-3OH(5S,6R,15S)/18:1(9Z)); PA(20:4(7E,9E,11Z,13E)-3OH(5S,6R,15S)/18:2(9Z,11Z)); PA(20:4(7E,9E,11Z,13E)-3OH(5S,6R,15S)/18:2(9Z,12Z)); PA(20:4(7E,9E,11Z,13E)-3OH(5S,6R,15S)/18:3(6Z,9Z,12Z)); PA(20:4(7E,9E,11Z,13E)-3OH(5S,6R,15S)/18:3(9Z,12Z,15Z)); PA(20:4(7E,9E,11Z,13E)-3OH(5S,6R,15S)/18:4(6Z,9Z,12Z,15Z)); PA(20:4(7E,9E,11Z,13E)-3OH(5S,6R,15S)/19:0); PA(20:4(7E,9E,11Z,13E)-3OH(5S,6R,15S)/19:2(10Z,13Z)); PA(20:4(7E,9E,11Z,13E)-3OH(5S,6R,15S)/20:0); PA(20:4(7E,9E,11Z,13E)-3OH(5S,6R,15S)/20:1(11Z)); PA(20:4(7E,9E,11Z,13E)-3OH(5S,6R,15S)/20:2(11Z,14Z)); PA(20:4(7E,9E,11Z,13E)-3OH(5S,6R,15S)/20:3(5Z,8Z,11Z)); PA(20:4(7E,9E,11Z,13E)-3OH(5S,6R,15S)/20:3(8Z,11Z,14Z)); PA(20:4(7E,9E,11Z,13E)-3OH(5S,6R,15S)/20:4(5Z,8Z,11Z,14Z)); PA(20:4(7E,9E,11Z,13E)-3OH(5S,6R,15S)/20:4(8Z,11Z,14Z,17Z)); PA(20:4(7E,9E,11Z,13E)-3OH(5S,6R,15S)/20:5(5Z,8Z,11Z,14Z,17Z)); PA(20:4(7E,9E,11Z,13E)-3OH(5S,6R,15S)/21:0); PA(20:4(7E,9E,11Z,13E)-3OH(5S,6R,15S)/22:0); PA(20:4(7E,9E,11Z,13E)-3OH(5S,6R,15S)/22:1(13Z)); PA(20:4(7E,9E,11Z,13E)-3OH(5S,6R,15S)/22:2(13Z,16Z)); PA(20:4(7E,9E,11Z,13E)-3OH(5S,6R,15S)/22:4(7Z,10Z,13Z,16Z)); PA(20:4(7E,9E,11Z,13E)-3OH(5S,6R,15S)/22:5(4Z,7Z,10Z,13Z,16Z)); PA(20:4(7E,9E,11Z,13E)-3OH(5S,6R,15S)/22:5(7Z,10Z,13Z,16Z,19Z)); PA(20:4(7E,9E,11Z,13E)-3OH(5S,6R,15S)/22:6(4Z,7Z,10Z,13Z,16Z,19Z)); PA(20:4(7E,9E,11Z,13E)-3OH(5S,6R,15S)/24:0); PA(20:4(7E,9E,11Z,13E)-3OH(5S,6R,15S)/24:1(15Z)); PA(20:4(7E,9E,11Z,13E)-3OH(5S,6R,15S)/2:0); PA(20:4(7E,9E,11Z,13E)-3OH(5S,6R,15S)/8:0); PA(20:4(7E,9E,11Z,13E)-3OH(5S,6R,15S)/a-13:0); PA(20:4(7E,9E,11Z,13E)-3OH(5S,6R,15S)/a-15:0); PA(20:4(7E,9E,11Z,13E)-3OH(5S,6R,15S)/a-17:0); PA(20:4(7E,9E,11Z,13E)-3OH(5S,6R,15S)/a-21:0); PA(20:4(7E,9E,11Z,13E)-3OH(5S,6R,15S)/a-25:0); PA(20:4(7E,9E,11Z,13E)-3OH(5S,6R,15S)/i-12:0); PA(20:4(7E,9E,11Z,13E)-3OH(5S,6R,15S)/i-13:0); PA(20:4(7E,9E,11Z,13E)-3OH(5S,6R,15S)/i-14:0); PA(20:4(7E,9E,11Z,13E)-3OH(5S,6R,15S)/i-15:0); PA(20:4(7E,9E,11Z,13E)-3OH(5S,6R,15S)/i-16:0); PA(20:4(7E,9E,11Z,13E)-3OH(5S,6R,15S)/i-17:0); PA(20:4(7E,9E,11Z,13E)-3OH(5S,6R,15S)/i-18:0); PA(20:4(7E,9E,11Z,13E)-3OH(5S,6R,15S)/i-19:0); PA(20:4(7E,9E,11Z,13E)-3OH(5S,6R,15S)/i-20:0); PA(20:4(7E,9E,11Z,13E)-3OH(5S,6R,15S)/i-21:0); PA(20:4(7E,9E,11Z,13E)-3OH(5S,6R,15S)/i-22:0); PA(20:4(7E,9E,11Z,13E)-3OH(5S,6R,15S)/i-24:0); PA(20:4(7E,9E,11Z,13E)-3OH(5S,6R,15S)/P-16:0); PA(20:4(8Z,11Z,14Z,17Z)-2OH(5S,6R)/10:0); PA(20:4(8Z,11Z,14Z,17Z)-2OH(5S,6R)/12:0); PA(20:4(8Z,11Z,14Z,17Z)-2OH(5S,6R)/13:0); PA(20:4(8Z,11Z,14Z,17Z)-2OH(5S,6R)/14:0); PA(20:4(8Z,11Z,14Z,17Z)-2OH(5S,6R)/14:1(9Z)); PA(20:4(8Z,11Z,14Z,17Z)-2OH(5S,6R)/15:0); PA(20:4(8Z,11Z,14Z,17Z)-2OH(5S,6R)/16:0); PA(20:4(8Z,11Z,14Z,17Z)-2OH(5S,6R)/16:1(9Z)); PA(20:4(8Z,11Z,14Z,17Z)-2OH(5S,6R)/17:0); PA(20:4(8Z,11Z,14Z,17Z)-2OH(5S,6R)/18:0); PA(20:4(8Z,11Z,14Z,17Z)-2OH(5S,6R)/18:1(11Z)); PA(20:4(8Z,11Z,14Z,17Z)-2OH(5S,6R)/18:1(9Z)); PA(20:4(8Z,11Z,14Z,17Z)-2OH(5S,6R)/18:2(9Z,11Z)); PA(20:4(8Z,11Z,14Z,17Z)-2OH(5S,6R)/18:2(9Z,12Z)); PA(20:4(8Z,11Z,14Z,17Z)-2OH(5S,6R)/18:3(6Z,9Z,12Z)); PA(20:4(8Z,11Z,14Z,17Z)-2OH(5S,6R)/18:3(9Z,12Z,15Z)); PA(20:4(8Z,11Z,14Z,17Z)-2OH(5S,6R)/18:4(6Z,9Z,12Z,15Z)); PA(20:4(8Z,11Z,14Z,17Z)-2OH(5S,6R)/19:0); PA(20:4(8Z,11Z,14Z,17Z)-2OH(5S,6R)/19:2(10Z,13Z)); PA(20:4(8Z,11Z,14Z,17Z)-2OH(5S,6R)/20:0); PA(20:4(8Z,11Z,14Z,17Z)-2OH(5S,6R)/20:1(11Z)); PA(20:4(8Z,11Z,14Z,17Z)-2OH(5S,6R)/20:2(11Z,14Z)); PA(20:4(8Z,11Z,14Z,17Z)-2OH(5S,6R)/20:3(5Z,8Z,11Z)); PA(20:4(8Z,11Z,14Z,17Z)-2OH(5S,6R)/20:3(8Z,11Z,14Z)); PA(20:4(8Z,11Z,14Z,17Z)-2OH(5S,6R)/20:4(5Z,8Z,11Z,14Z)); PA(20:4(8Z,11Z,14Z,17Z)-2OH(5S,6R)/20:4(8Z,11Z,14Z,17Z)); PA(20:4(8Z,11Z,14Z,17Z)-2OH(5S,6R)/20:5(5Z,8Z,11Z,14Z,17Z)); PA(20:4(8Z,11Z,14Z,17Z)-2OH(5S,6R)/21:0); PA(20:4(8Z,11Z,14Z,17Z)-2OH(5S,6R)/22:0); PA(20:4(8Z,11Z,14Z,17Z)-2OH(5S,6R)/22:1(13Z)); PA(20:4(8Z,11Z,14Z,17Z)-2OH(5S,6R)/22:2(13Z,16Z)); PA(20:4(8Z,11Z,14Z,17Z)-2OH(5S,6R)/22:4(7Z,10Z,13Z,16Z)); PA(20:4(8Z,11Z,14Z,17Z)-2OH(5S,6R)/22:5(4Z,7Z,10Z,13Z,16Z)); PA(20:4(8Z,11Z,14Z,17Z)-2OH(5S,6R)/22:5(7Z,10Z,13Z,16Z,19Z)); PA(20:4(8Z,11Z,14Z,17Z)-2OH(5S,6R)/22:6(4Z,7Z,10Z,13Z,16Z,19Z)); PA(20:4(8Z,11Z,14Z,17Z)-2OH(5S,6R)/24:0); PA(20:4(8Z,11Z,14Z,17Z)-2OH(5S,6R)/24:1(15Z)); PA(20:4(8Z,11Z,14Z,17Z)-2OH(5S,6R)/2:0); PA(20:4(8Z,11Z,14Z,17Z)-2OH(5S,6R)/8:0); PA(20:4(8Z,11Z,14Z,17Z)-2OH(5S,6R)/a-13:0); PA(20:4(8Z,11Z,14Z,17Z)-2OH(5S,6R)/a-15:0); PA(20:4(8Z,11Z,14Z,17Z)-2OH(5S,6R)/a-17:0); PA(20:4(8Z,11Z,14Z,17Z)-2OH(5S,6R)/a-21:0); PA(20:4(8Z,11Z,14Z,17Z)-2OH(5S,6R)/a-25:0); PA(20:4(8Z,11Z,14Z,17Z)-2OH(5S,6R)/i-12:0); PA(20:4(8Z,11Z,14Z,17Z)-2OH(5S,6R)/i-13:0); PA(20:4(8Z,11Z,14Z,17Z)-2OH(5S,6R)/i-14:0); PA(20:4(8Z,11Z,14Z,17Z)-2OH(5S,6R)/i-15:0); PA(20:4(8Z,11Z,14Z,17Z)-2OH(5S,6R)/i-16:0); PA(20:4(8Z,11Z,14Z,17Z)-2OH(5S,6R)/i-17:0); PA(20:4(8Z,11Z,14Z,17Z)-2OH(5S,6R)/i-18:0); PA(20:4(8Z,11Z,14Z,17Z)-2OH(5S,6R)/i-19:0); PA(20:4(8Z,11Z,14Z,17Z)-2OH(5S,6R)/i-20:0); PA(20:4(8Z,11Z,14Z,17Z)-2OH(5S,6R)/i-21:0); PA(20:4(8Z,11Z,14Z,17Z)-2OH(5S,6R)/i-22:0); PA(20:4(8Z,11Z,14Z,17Z)-2OH(5S,6R)/i-24:0); PA(20:4(8Z,11Z,14Z,17Z)-2OH(5S,6R)/P-16:0); PA(20:4(8Z,11Z,14Z,17Z)/14:0); PA(20:4(8Z,11Z,14Z,17Z)/14:1(9Z)); PA(20:4(8Z,11Z,14Z,17Z)/15:0); PA(20:4(8Z,11Z,14Z,17Z)/16:0); PA(20:4(8Z,11Z,14Z,17Z)/16:1(9Z)); PA(20:4(8Z,11Z,14Z,17Z)/18:0); PA(20:4(8Z,11Z,14Z,17Z)/18:1(11Z)); PA(20:4(8Z,11Z,14Z,17Z)/18:1(12Z)-2OH(9,10)); PA(20:4(8Z,11Z,14Z,17Z)/18:1(12Z)-O(9S,10R)); PA(20:4(8Z,11Z,14Z,17Z)/18:1(9Z)); PA(20:4(8Z,11Z,14Z,17Z)/18:1(9Z)-O(12,13)); PA(20:4(8Z,11Z,14Z,17Z)/18:2(10E,12Z)+=O(9)); PA(20:4(8Z,11Z,14Z,17Z)/18:2(9Z,11E)+=O(13)); PA(20:4(8Z,11Z,14Z,17Z)/18:2(9Z,12Z)); PA(20:4(8Z,11Z,14Z,17Z)/18:3(10,12,15)-OH(9)); PA(20:4(8Z,11Z,14Z,17Z)/18:3(6Z,9Z,12Z)); PA(20:4(8Z,11Z,14Z,17Z)/18:3(9,11,15)-OH(13)); PA(20:4(8Z,11Z,14Z,17Z)/18:3(9Z,12Z,15Z)); PA(20:4(8Z,11Z,14Z,17Z)/18:4(6Z,9Z,12Z,15Z)); PA(20:4(8Z,11Z,14Z,17Z)/20:0); PA(20:4(8Z,11Z,14Z,17Z)/20:1(11Z)); PA(20:4(8Z,11Z,14Z,17Z)/20:2(11Z,14Z)); PA(20:4(8Z,11Z,14Z,17Z)/20:3(5Z,11Z,14Z)-O(8,9)); PA(20:4(8Z,11Z,14Z,17Z)/20:3(5Z,8Z,11Z)); PA(20:4(8Z,11Z,14Z,17Z)/20:3(5Z,8Z,11Z)-O(14R,15S)); PA(20:4(8Z,11Z,14Z,17Z)/20:3(5Z,8Z,14Z)-O(11S,12R)); PA(20:4(8Z,11Z,14Z,17Z)/20:3(6,8,11)-OH(5)); PA(20:4(8Z,11Z,14Z,17Z)/20:3(8Z,11Z,14Z)); PA(20:4(8Z,11Z,14Z,17Z)/20:3(8Z,11Z,14Z)-2OH(5,6)); PA(20:4(8Z,11Z,14Z,17Z)/20:3(8Z,11Z,14Z)-O(5,6)); PA(20:4(8Z,11Z,14Z,17Z)/20:4(5E,8Z,12Z,14Z)-OH(11R)); PA(20:4(8Z,11Z,14Z,17Z)/20:4(5Z,7E,11Z,14Z)-OH(9)); PA(20:4(8Z,11Z,14Z,17Z)/20:4(5Z,8Z,10E,14Z)-OH(12S)); PA(20:4(8Z,11Z,14Z,17Z)/20:4(5Z,8Z,11Z,13E)+=O(15)); PA(20:4(8Z,11Z,14Z,17Z)/20:4(5Z,8Z,11Z,13E)-OH(15S)); PA(20:4(8Z,11Z,14Z,17Z)/20:4(5Z,8Z,11Z,14Z)); PA(20:4(8Z,11Z,14Z,17Z)/20:4(5Z,8Z,11Z,14Z)-OH(16R)); PA(20:4(8Z,11Z,14Z,17Z)/20:4(5Z,8Z,11Z,14Z)-OH(17)); PA(20:4(8Z,11Z,14Z,17Z)/20:4(5Z,8Z,11Z,14Z)-OH(18R)); PA(20:4(8Z,11Z,14Z,17Z)/20:4(5Z,8Z,11Z,14Z)-OH(19S)); PA(20:4(8Z,11Z,14Z,17Z)/20:4(5Z,8Z,11Z,14Z)-OH(20)); PA(20:4(8Z,11Z,14Z,17Z)/20:4(6E,8Z,11Z,13E)-2OH(5S,15S)); PA(20:4(8Z,11Z,14Z,17Z)/20:4(6E,8Z,11Z,14Z)+=O(5)); PA(20:4(8Z,11Z,14Z,17Z)/20:4(6E,8Z,11Z,14Z)-OH(5S)); PA(20:4(8Z,11Z,14Z,17Z)/20:4(6Z,8E,10E,14Z)-2OH(5S,12R)); PA(20:4(8Z,11Z,14Z,17Z)/20:4(7E,9E,11Z,13E)-3OH(5S,6R,15S)); PA(20:4(8Z,11Z,14Z,17Z)/20:4(8Z,11Z,14Z,17Z)); PA(20:4(8Z,11Z,14Z,17Z)/20:4(8Z,11Z,14Z,17Z)-2OH(5S,6R)); PA(20:4(8Z,11Z,14Z,17Z)/20:5(5Z,8Z,10E,14Z,17Z)-OH(12)); PA(20:4(8Z,11Z,14Z,17Z)/20:5(5Z,8Z,11Z,14Z,16E)-OH(18)); PA(20:4(8Z,11Z,14Z,17Z)/20:5(5Z,8Z,11Z,14Z,16E)-OH(18R)); PA(20:4(8Z,11Z,14Z,17Z)/20:5(5Z,8Z,11Z,14Z,17Z)); PA(20:4(8Z,11Z,14Z,17Z)/20:5(6E,8Z,11Z,14Z,17Z)-OH(5)); PA(20:4(8Z,11Z,14Z,17Z)/20:5(7Z,9Z,11E,13E,17Z)-3OH(5,6,15)); PA(20:4(8Z,11Z,14Z,17Z)/22:0); PA(20:4(8Z,11Z,14Z,17Z)/22:1(13Z)); PA(20:4(8Z,11Z,14Z,17Z)/22:2(13Z,16Z)); PA(20:4(8Z,11Z,14Z,17Z)/22:4(7Z,10Z,13Z,16Z)); PA(20:4(8Z,11Z,14Z,17Z)/22:5(4Z,7Z,10Z,13Z,16Z)); PA(20:4(8Z,11Z,14Z,17Z)/22:5(4Z,7Z,10Z,13Z,19Z)-O(16,17)); PA(20:4(8Z,11Z,14Z,17Z)/22:5(7Z,10Z,13Z,16Z,19Z)); PA(20:4(8Z,11Z,14Z,17Z)/22:6(4Z,7Z,10Z,12E,16Z,19Z)-OH(14)); PA(20:4(8Z,11Z,14Z,17Z)/22:6(4Z,7Z,10Z,13E,15E,19Z)-OH(17)); PA(20:4(8Z,11Z,14Z,17Z)/22:6(4Z,7Z,10Z,13Z,16Z,19Z)); PA(20:4(8Z,11Z,14Z,17Z)/22:6(4Z,7Z,11E,13Z,15E,19Z)-2OH(10S,17)); PA(20:4(8Z,11Z,14Z,17Z)/22:6(4Z,8Z,10Z,13Z,16Z,19Z)-OH(7)); PA(20:4(8Z,11Z,14Z,17Z)/22:6(5Z,7Z,10Z,13Z,16Z,19Z)-OH(4)); PA(20:4(8Z,11Z,14Z,17Z)/22:6(5Z,8E,10Z,13Z,15E,19Z)-2OH(7S, 17S)); PA(20:4(8Z,11Z,14Z,17Z)/24:0); PA(20:4(8Z,11Z,14Z,17Z)/24:1(15Z)); PA(20:4(8Z,11Z,14Z,17Z)/5-iso PGF2VI); PA(20:4(8Z,11Z,14Z,17Z)/6 keto-PGF1alpha); PA(20:4(8Z,11Z,14Z,17Z)/LTE4); PA(20:4(8Z,11Z,14Z,17Z)/PGD1); PA(20:4(8Z,11Z,14Z,17Z)/PGD2); PA(20:4(8Z,11Z,14Z,17Z)/PGE1); PA(20:4(8Z,11Z,14Z,17Z)/PGE2); PA(20:4(8Z,11Z,14Z,17Z)/PGF1alpha); PA(20:4(8Z,11Z,14Z,17Z)/PGF2alpha); PA(20:4(8Z,11Z,14Z,17Z)/PGJ2); PA(20:4(8Z,11Z,14Z,17Z)/TXB2); PA(20:5(5Z,8Z,10E,14Z,17Z)-OH(12)/10:0); PA(20:5(5Z,8Z,10E,14Z,17Z)-OH(12)/12:0); PA(20:5(5Z,8Z,10E,14Z,17Z)-OH(12)/13:0); PA(20:5(5Z,8Z,10E,14Z,17Z)-OH(12)/14:0); PA(20:5(5Z,8Z,10E,14Z,17Z)-OH(12)/14:1(9Z)); PA(20:5(5Z,8Z,10E,14Z,17Z)-OH(12)/15:0); PA(20:5(5Z,8Z,10E,14Z,17Z)-OH(12)/16:0); PA(20:5(5Z,8Z,10E,14Z,17Z)-OH(12)/16:1(9Z)); PA(20:5(5Z,8Z,10E,14Z,17Z)-OH(12)/17:0); PA(20:5(5Z,8Z,10E,14Z,17Z)-OH(12)/18:0); PA(20:5(5Z,8Z,10E,14Z,17Z)-OH(12)/18:1(11Z)); PA(20:5(5Z,8Z,10E,14Z,17Z)-OH(12)/18:1(9Z)); PA(20:5(5Z,8Z,10E,14Z,17Z)-OH(12)/18:2(9Z,11Z)); PA(20:5(5Z,8Z,10E,14Z,17Z)-OH(12)/18:2(9Z,12Z)); PA(20:5(5Z,8Z,10E,14Z,17Z)-OH(12)/18:3(6Z,9Z,12Z)); PA(20:5(5Z,8Z,10E,14Z,17Z)-OH(12)/18:3(9Z,12Z,15Z)); PA(20:5(5Z,8Z,10E,14Z,17Z)-OH(12)/18:4(6Z,9Z,12Z,15Z)); PA(20:5(5Z,8Z,10E,14Z,17Z)-OH(12)/19:0); PA(20:5(5Z,8Z,10E,14Z,17Z)-OH(12)/19:2(10Z,13Z)); PA(20:5(5Z,8Z,10E,14Z,17Z)-OH(12)/20:0); PA(20:5(5Z,8Z,10E,14Z,17Z)-OH(12)/20:1(11Z)); PA(20:5(5Z,8Z,10E,14Z,17Z)-OH(12)/20:2(11Z,14Z)); PA(20:5(5Z,8Z,10E,14Z,17Z)-OH(12)/20:3(5Z,8Z,11Z)); PA(20:5(5Z,8Z,10E,14Z,17Z)-OH(12)/20:3(8Z,11Z,14Z)); PA(20:5(5Z,8Z,10E,14Z,17Z)-OH(12)/20:4(5Z,8Z,11Z,14Z)); PA(20:5(5Z,8Z,10E,14Z,17Z)-OH(12)/20:4(8Z,11Z,14Z,17Z)); PA(20:5(5Z,8Z,10E,14Z,17Z)-OH(12)/20:5(5Z,8Z,11Z,14Z,17Z)); PA(20:5(5Z,8Z,10E,14Z,17Z)-OH(12)/21:0); PA(20:5(5Z,8Z,10E,14Z,17Z)-OH(12)/22:0); PA(20:5(5Z,8Z,10E,14Z,17Z)-OH(12)/22:1(13Z)); PA(20:5(5Z,8Z,10E,14Z,17Z)-OH(12)/22:2(13Z,16Z)); PA(20:5(5Z,8Z,10E,14Z,17Z)-OH(12)/22:4(7Z,10Z,13Z,16Z)); PA(20:5(5Z,8Z,10E,14Z,17Z)-OH(12)/22:5(4Z,7Z,10Z,13Z,16Z)); PA(20:5(5Z,8Z,10E,14Z,17Z)-OH(12)/22:5(7Z,10Z,13Z,16Z,19Z)); PA(20:5(5Z,8Z,10E,14Z,17Z)-OH(12)/22:6(4Z,7Z,10Z,13Z,16Z,19Z)); PA(20:5(5Z,8Z,10E,14Z,17Z)-OH(12)/24:0); PA(20:5(5Z,8Z,10E,14Z,17Z)-OH(12)/24:1(15Z)); PA(20:5(5Z,8Z,10E,14Z,17Z)-OH(12)/2:0); PA(20:5(5Z,8Z,10E,14Z,17Z)-OH(12)/8:0); PA(20:5(5Z,8Z,10E,14Z,17Z)-OH(12)/a-13:0); PA(20:5(5Z,8Z,10E,14Z,17Z)-OH(12)/a-15:0); PA(20:5(5Z,8Z,10E,14Z,17Z)-OH(12)/a-17:0); PA(20:5(5Z,8Z,10E,14Z,17Z)-OH(12)/a-21:0); PA(20:5(5Z,8Z,10E,14Z,17Z)-OH(12)/a-25:0); PA(20:5(5Z,8Z,10E,14Z,17Z)-OH(12)/i-12:0); PA(20:5(5Z,8Z,10E,14Z,17Z)-OH(12)/i-13:0); PA(20:5(5Z,8Z,10E,14Z,17Z)-OH(12)/i-14:0); PA(20:5(5Z,8Z,10E,14Z,17Z)-OH(12)/i-15:0); PA(20:5(5Z,8Z,10E,14Z,17Z)-OH(12)/i-16:0); PA(20:5(5Z,8Z,10E,14Z,17Z)-OH(12)/i-17:0); PA(20:5(5Z,8Z,10E,14Z,17Z)-OH(12)/i-18:0); PA(20:5(5Z,8Z,10E,14Z,17Z)-OH(12)/i-19:0); PA(20:5(5Z,8Z,10E,14Z,17Z)-OH(12)/i-20:0); PA(20:5(5Z,8Z,10E,14Z,17Z)-OH(12)/i-21:0); PA(20:5(5Z,8Z,10E,14Z,17Z)-OH(12)/i-22:0); PA(20:5(5Z,8Z,10E,14Z,17Z)-OH(12)/i-24:0); PA(20:5(5Z,8Z,10E,14Z,17Z)-OH(12)/P-16:0); PA(20:5(5Z,8Z,11Z,14Z,16E)-OH(18)/10:0); PA(20:5(5Z,8Z,11Z,14Z,16E)-OH(18)/12:0); PA(20:5(5Z,8Z,11Z,14Z,16E)-OH(18)/13:0)